A KEGG organism pathway
Organism: Lysinibacillus sp. RS11 (Prokaryotes > Bacteria > Bacilli > Lysinibacillus)
The steps and any description are KEGG's general ones. This genome's genes are matched to them by orthology.
Only part of this genome's gene assignments is listed here.

Genes:
  rplJ (AB9L17_24400): large subunit ribosomal protein L10 [K02864]
  rplK (AB9L17_24410): large subunit ribosomal protein L11 [K02867]
  rplN (AB9L17_24265): large subunit ribosomal protein L14 [K02874]
  rplO (AB9L17_24220): large subunit ribosomal protein L15 [K02876]
  rplP (AB9L17_24280): large subunit ribosomal protein L16 [K02878]
  rplR (AB9L17_24235): large subunit ribosomal protein L18 [K02881]
  rplT (AB9L17_18610): large subunit ribosomal protein L20 [K02887]
  rplU (AB9L17_17640): large subunit ribosomal protein L21 [K02888]
  rplW (AB9L17_24305): large subunit ribosomal protein L23 [K02892]
  rplX (AB9L17_24260): large subunit ribosomal protein L24 [K02895]
  rpmB (AB9L17_05420): large subunit ribosomal protein L28 [K02902]
  rpmC (AB9L17_24275): large subunit ribosomal protein L29 [K02904]
  rplC (AB9L17_24315): large subunit ribosomal protein L3 [K02906]
  rpmD (AB9L17_24225): large subunit ribosomal protein L30 [K02907]
  rpmE (AB9L17_03075): large subunit ribosomal protein L31 [K02909]
  rpmG (AB9L17_16035): large subunit ribosomal protein L33 [K02913]
  rpmG (AB9L17_23355): large subunit ribosomal protein L33 [K02913]
  rpmG (AB9L17_24425): large subunit ribosomal protein L33 [K02913]
  rpmJ (AB9L17_24195): large subunit ribosomal protein L36 [K02919]
  rplE (AB9L17_24255): large subunit ribosomal protein L5 [K02931]
  rplI (AB9L17_24955): large subunit ribosomal protein L9 [K02939]
  rpsA (AB9L17_07335): small subunit ribosomal protein S1 [K02945]
  rpsL (AB9L17_24370): small subunit ribosomal protein S12 [K02950]
  rpsQ (AB9L17_24270): small subunit ribosomal protein S17 [K02961]
  rpsR (AB9L17_24995): small subunit ribosomal protein S18 [K02963]
  rpsS (AB9L17_24295): small subunit ribosomal protein S19 [K02965]
  rpsB (AB9L17_05815): small subunit ribosomal protein S2 [K02967]
  rpsU (AB9L17_16730): small subunit ribosomal protein S21 [K02970]
  rpsC (AB9L17_24285): 30S ribosomal protein S3 [K02982]
  rpsD (AB9L17_18905): small subunit ribosomal protein S4 [K02986]
  rpsE (AB9L17_24230): small subunit ribosomal protein S5 [K02988]
  rpsF (AB9L17_25005): small subunit ribosomal protein S6 [K02990]
  rpsG (AB9L17_24365): small subunit ribosomal protein S7 [K02992]
  rpsH (AB9L17_24245): small subunit ribosomal protein S8 [K02994]
  rpsI (AB9L17_24140): small subunit ribosomal protein S9 [K02996]

The pathway described above: Ribosome - Lysinibacillus sp. RS11
KEGG pathway lyr03010
Class: Genetic Information Processing > Translation
